De Novo Triacylglycerol Biosynthesis TG(20:0/21:0/a-15:0) (SMP0105526, PW106567)

Organism: Rattus norvegicus
Category: Metabolic

Summary:
A triglyceride (TG, triacylglycerol, TAG, or triacylglyceride) is an ester derived from glycerol and three fatty acids. Triglycerides are the main constituents of body fat in humans and other animals, as well as vegetable fat. They are also present in the blood to enable the bidirectional transference of adipose fat and blood glucose from the liver, and are a major component of human skin oils (Wikipedia). De novo biosynthesis of triglycerides is also known as the phosphatidic acid pathway, and it is mainly associated with the liver and adipose tissue. All membrane-localized enzymes are coloured dark green in the image. First, dihydroxyacetone phosphate (or glycerone phosphate) from glycolysis is used by the cytosolic enzyme glycerol-3-phosphate dehydrogenase [NAD(+)] to synthesize sn-glycerol 3-phosphate. Second, the mitochondrial outer membrane enzyme glycerol-3-phosphate acyltransferase esterifies an acyl-group to the sn-1 position of sn-glycerol 3-phosphate to form 1-acyl-sn-glycerol 3-phosphate (lysophosphatidic acid or LPA). The next three steps are localized to the endoplasmic reticulum membrane. The enzyme 1-acyl-sn-glycerol-3-phosphate acyltransferase converts LPA into phosphatidic acid (1,2-diacyl-sn-glycerol 3-phosphate) by esterifying an acyl-group to the sn-2 position of the glycerol backbone. Next, magnesium-dependent phosphatidate phosphatase catalyzes the conversion of phosphatidic acid into diacylglycerol. Last, the enzyme diacylglycerol O-acyltransferase synthesizes triacylglycerol from diacylglycerol and a fatty acyl-CoA.

Reactions:
1. NADH + Dihydroxyacetone phosphate + Hydrogen Ion => NAD + Glycerol 3-phosphate; catalysed by Glycerol-3-phosphate dehydrogenase [NAD(+)], cytoplasmic (Gpd1l)
2. Eicosanoyl-CoA + Glycerol 3-phosphate => Coenzyme A + LPA(20:0/0:0); catalysed by Glycerol-3-phosphate acyltransferase 2, mitochondrial (Gpat2)
3. Transport: LPA(20:0/0:0) [Mitochondrial Outer Membrane] => LPA(20:0/0:0) [Endoplasmic Reticulum Membrane]
4. LPA(20:0/0:0) + Heneicosanoyl-CoA => Coenzyme A + PA(20:0/21:0); catalysed by 1-acylglycerol-3-phosphate O-acyltransferase 1
5. Water + PA(20:0/21:0) => DG(20:0/21:0/0:0) + Phosphate; catalysed by Lipin 2
6. Anteisopentadecanoyl-CoA + DG(20:0/21:0/0:0) => Coenzyme A + TG(20:0/21:0/a-15:0); catalysed by Diacylglycerol O-acyltransferase (Dgat1)

Linked pathways:
Glycolysis via Dihydroxyacetone phosphate

Proteins:
Glycerol-3-phosphate dehydrogenase [NAD(+)] (Gpd1l, D3ZAP9); Glycerol-3-phosphate acyltransferase 2, mitochondrial (Gpat2, D3ZI76); 1-acylglycerol-3-phosphate O-acyltransferase 1; Lipin 2; Diacylglycerol O-acyltransferase 1 (Dgat1, Q9ERM3)

Metabolites:
Anteisopentadecanoyl-CoA; Coenzyme A; DG(20:0/21:0/0:0); Dihydroxyacetone phosphate; Eicosanoyl-CoA; Glycerol 3-phosphate; Heneicosanoyl-CoA; Hydrogen Ion; LPA(20:0/0:0); NAD; NADH; PA(20:0/21:0); Phosphate; TG(20:0/21:0/a-15:0); Water